Biosynthesis of amino acids - Mauremys reevesii (Reeves's turtle)
KEGG pathway mrv01230
Organism: Mauremys reevesii (Reeves's turtle) (Eukaryotes > Animals > Reptiles > Testudines)
Derived from the reference map by orthology, which does not show that the pathway is active here.
Class: Pathway map

This map presents a modular architecture of the biosynthesis pathways of twenty amino acids, which may be viewed as consisting of the core part and its extensions. The core part is the KEGG module for conversion of three-carbon compounds from glyceraldehyde-3P to pyruvate, together with the pathways around serine and glycine. This KEGG module is the most conserved one in the KEGG MODULE database and is found in almost all the completely sequenced genomes. The extensions are the pathways containing the reaction modules RM001, RM033, RM032, and RM002 for biosynthesis of branched-chain amino acids (left) and basic amino acids (bottom), and the pathways for biosynthesis of histidine and aromatic amino acids (top right). It is interesting to note that the so-called essential amino acids that cannot be synthesized in human and other organisms generally appear in these extensions. Furthermore, the bottom extension of basic amino acids appears to be most divergent containing multiple pathways for lysine biosynthesis and multiple gene sets for arginine biosynthesis.

## Glycolysis, core module involving three-carbon compounds (module M00002, complete in this genome)
1. Glycerone phosphate <=> D-Glyceraldehyde 3-phosphate. D-Glyceraldehyde 3-phosphate <=> Glycerone phosphate (R01015, EC 5.3.1.1). Catalysed by triosephosphate isomerase (TIM): TPI1 (120395227).
2. D-Glyceraldehyde 3-phosphate <=> 3-Phospho-D-glyceroyl phosphate. D-Glyceraldehyde 3-phosphate + Orthophosphate + NAD+ <=> 3-Phospho-D-glyceroyl phosphate + NADH + H+ (R01061, EC 1.2.1.12). Catalysed by glyceraldehyde 3-phosphate dehydrogenase (phosphorylating): GAPDH (120375638).
3. 3-Phospho-D-glyceroyl phosphate <=> 3-Phospho-D-glycerate. ATP + 3-Phospho-D-glycerate <=> ADP + 3-Phospho-D-glyceroyl phosphate (R01512, EC 2.7.2.3). Catalysed by phosphoglycerate kinase: PGK1 (120372533).
4. 3-Phospho-D-glycerate <=> 2-Phospho-D-glycerate. 2-Phospho-D-glycerate <=> 3-Phospho-D-glycerate (R01518, EC 5.4.2.11). Catalysed by 2,3-bisphosphoglycerate-dependent phosphoglycerate mutase: LOC120398150 (120398150), PGAM1 (120409158).
5. 2-Phospho-D-glycerate <=> Phosphoenolpyruvate. 2-Phospho-D-glycerate <=> Phosphoenolpyruvate + H2O (R00658, EC 4.2.1.11). Catalysed by enolase 1/2/3: ENO3 (120381932), ENO1 (120387905), ENO2 (120404429); enolase 4: ENO4 (120409521).
6. Phosphoenolpyruvate => Pyruvate. ATP + Pyruvate <=> ADP + Phosphoenolpyruvate (R00200, EC 2.7.1.40). Catalysed by pyruvate kinase: PKM (120372935); pyruvate kinase isozymes R/L: PKLR (120390465).

## Urea cycle (module M00029, complete in this genome)
1. Ammonia => Carbamoyl phosphate. 2 ATP + Ammonia + CO2 + H2O <=> 2 ADP + Orthophosphate + Carbamoyl phosphate (R00149, EC 6.3.4.16). Catalysed by carbamoyl-phosphate synthase (ammonia): CPS1 (120374564).
2. Carbamoyl phosphate + L-Ornithine => L-Citrulline. Carbamoyl phosphate + L-Ornithine <=> Orthophosphate + L-Citrulline (R01398, EC 2.1.3.3). Catalysed by ornithine carbamoyltransferase: OTC (120396014).
3. L-Citrulline + L-Aspartate => N-(L-Arginino)succinate. ATP + L-Citrulline + L-Aspartate <=> AMP + Diphosphate + N-(L-Arginino)succinate (R01954, EC 6.3.4.5). Catalysed by argininosuccinate synthase: ASS1 (120386842).
4. N-(L-Arginino)succinate => L-Arginine + Fumarate. N-(L-Arginino)succinate <=> Fumarate + L-Arginine (R01086, EC 4.3.2.1). Catalysed by argininosuccinate lyase: ASL (120387371).
5. L-Arginine => L-Ornithine + Urea. L-Arginine + H2O <=> L-Ornithine + Urea (R00551, EC 3.5.3.1). Catalysed by arginase: 120402122.

## Pentose phosphate pathway, non-oxidative phase, fructose-6P => ribose-5P (module M00007, complete in this genome)
1. D-Fructose 6-phosphate + D-Glyceraldehyde 3-phosphate <=> D-Erythrose 4-phosphate + D-Xylulose 5-phosphate (R01067, EC 2.2.1.1). Catalysed by transketolase: TKT (120368632), TKTL1 (120388647).
2. D-Erythrose 4-phosphate + D-Fructose 6-phosphate <=> Sedoheptulose 7-phosphate + D-Glyceraldehyde 3-phosphate. Sedoheptulose 7-phosphate + D-Glyceraldehyde 3-phosphate <=> D-Erythrose 4-phosphate + D-Fructose 6-phosphate (R08575, EC 2.2.1.2). Catalysed by transaldolase: TALDO1 (120404627).
3. Sedoheptulose 7-phosphate + D-Glyceraldehyde 3-phosphate <=> D-Ribose 5-phosphate + D-Xylulose 5-phosphate (R01641, EC 2.2.1.1). Catalysed by transketolase: TKT, TKTL1.
4. D-Xylulose 5-phosphate <=> D-Ribulose 5-phosphate. D-Ribulose 5-phosphate <=> D-Xylulose 5-phosphate (R01529, EC 5.1.3.1). Catalysed by ribulose-phosphate 3-epimerase: RPE (120374659).
5. D-Ribulose 5-phosphate <=> D-Ribose 5-phosphate. D-Ribose 5-phosphate <=> D-Ribulose 5-phosphate (R01056, EC 5.3.1.6). Catalysed by ribose 5-phosphate isomerase A: RPIA (120407042).

## Citrate cycle, first carbon oxidation, oxaloacetate => 2-oxoglutarate (module M00010, complete in this genome)
1. Oxaloacetate + Acetyl-CoA => Citrate. Citrate + CoA <=> Acetyl-CoA + H2O + Oxaloacetate (R00351, EC 2.3.3.1). Catalysed by citrate synthase: CS (120391167).
2. Citrate => Isocitrate. Citrate <=> cis-Aconitate + H2O (R01325, EC 4.2.1.3). Catalysed by aconitate hydratase: ACO2 (120373190), ACO1 (120407651). Then: Isocitrate <=> cis-Aconitate + H2O (R01900, EC 4.2.1.3). Catalysed by aconitate hydratase: ACO2, ACO1. Alternatively: Citrate <=> Isocitrate (R01324, EC 4.2.1.3). Catalysed by aconitate hydratase: ACO2, ACO1.
3. Isocitrate => 2-Oxoglutarate. Isocitrate + NADP+ <=> Oxalosuccinate + NADPH + H+ (R01899, EC 1.1.1.42). Catalysed by isocitrate dehydrogenase: IDH2 (120373337), IDH1 (120374292). Then: Oxalosuccinate <=> 2-Oxoglutarate + CO2 (R00268, EC 1.1.1.42). Catalysed by isocitrate dehydrogenase: IDH2, IDH1. Alternatively: Isocitrate + NADP+ <=> 2-Oxoglutarate + CO2 + NADPH + H+ (R00267, EC 1.1.1.42). Catalysed by isocitrate dehydrogenase: IDH2, IDH1. Alternatively: Isocitrate + NAD+ <=> 2-Oxoglutarate + CO2 + NADH + H+ (R00709, EC 1.1.1.41). Catalysed by isocitrate dehydrogenase (NAD+): IDH3A (120373480), IDH3G (120388582), IDH3B (120406351).

## Serine biosynthesis, glycerate-3P => serine (module M00020, complete in this genome)
1. 3-Phospho-D-glycerate <=> 3-Phosphonooxypyruvate. 3-Phospho-D-glycerate + NAD+ <=> 3-Phosphonooxypyruvate + NADH + H+ (R01513, EC 1.1.1.95). Catalysed by D-3-phosphoglycerate dehydrogenase / 2-oxoglutarate reductase: PHGDH (120370201).
2. 3-Phosphonooxypyruvate <=> O-Phospho-L-serine. O-Phospho-L-serine + 2-Oxoglutarate <=> 3-Phosphonooxypyruvate + L-Glutamate (R04173, EC 2.6.1.52). Catalysed by phosphoserine aminotransferase: PSAT1 (120408682).
3. O-Phospho-L-serine => L-Serine. O-Phospho-L-serine + H2O <=> L-Serine + Orthophosphate (R00582, EC 3.1.3.3). Catalysed by phosphoserine phosphatase: PSPH (120387317).

## Proline biosynthesis, glutamate => proline (module M00015, complete in this genome)
1. L-Glutamate => L-Glutamyl 5-phosphate. ATP + L-Glutamate <=> ADP + L-Glutamyl 5-phosphate (R00239, EC 2.7.2.11). Catalysed by delta-1-pyrroline-5-carboxylate synthetase: ALDH18A1 (120368670).
2. L-Glutamyl 5-phosphate => L-Glutamate 5-semialdehyde. L-Glutamate 5-semialdehyde + Orthophosphate + NADP+ <=> L-Glutamyl 5-phosphate + NADPH + H+ (R03313, EC 1.2.1.41). Catalysed by delta-1-pyrroline-5-carboxylate synthetase: ALDH18A1.
3. L-Glutamate 5-semialdehyde => (S)-1-Pyrroline-5-carboxylate. L-Glutamate 5-semialdehyde <=> (S)-1-Pyrroline-5-carboxylate + H2O (R03314). Non-enzymatic.
4. (S)-1-Pyrroline-5-carboxylate => L-Proline. L-Proline + NADP+ <=> (S)-1-Pyrroline-5-carboxylate + NADPH + H+ (R01251, EC 1.5.1.2). Catalysed by pyrroline-5-carboxylate reductase: PYCR1 (120383767), PYCR3 (120399331).

## Cysteine biosynthesis, homocysteine + serine => cysteine (module M00338, complete in this genome)
1. L-Serine + L-Homocysteine => L-Cystathionine. L-Serine + L-Homocysteine <=> L-Cystathionine + H2O (R01290, EC 4.2.1.22). Catalysed by cystathionine beta-synthase: LOC120388810 (120388810), LOC120405958 (120405958).
2. L-Cystathionine => L-Cysteine. L-Cystathionine + H2O <=> L-Cysteine + Ammonia + 2-Oxobutanoate (R01001, EC 4.4.1.1). Catalysed by cystathionine gamma-lyase: CTH (120370486).

## Further reactions
3-Methyl-2-oxobutanoic acid <=> L-Valine. L-Valine + 2-Oxoglutarate <=> 3-Methyl-2-oxobutanoic acid + L-Glutamate (R01214, EC 2.6.1.42). Catalysed by branched-chain amino acid aminotransferase: BCAT2 (120388292), BCAT1 (120407883).
(S)-3-Methyl-2-oxopentanoic acid <=> L-Isoleucine. L-Isoleucine + 2-Oxoglutarate <=> (S)-3-Methyl-2-oxopentanoic acid + L-Glutamate (R02199, EC 2.6.1.42). Catalysed by branched-chain amino acid aminotransferase: BCAT2, BCAT1.
L-Homocysteine => L-Methionine. 5-Methyltetrahydrofolate + L-Homocysteine <=> Tetrahydrofolate + L-Methionine (R00946, EC 2.1.1.13). Catalysed by 5-methyltetrahydrofolate--homocysteine methyltransferase: MTR (120401372).
L-Glutamate => N-Acetyl-L-glutamate. Acetyl-CoA + L-Glutamate <=> CoA + N-Acetyl-L-glutamate (R00259, EC 2.3.1.1). Catalysed by N-acetylglutamate synthase: NAGS (120392252).
L-Threonine => 2-Oxobutanoate. L-Threonine <=> 2-Oxobutanoate + Ammonia (R00996, EC 4.3.1.19). Catalysed by threonine dehydratase: LOC120368875 (120368875); L-serine/L-threonine ammonia-lyase: SDSL (120385896), 120385934.
L-Methionine => S-Adenosyl-L-methionine. Orthophosphate + Diphosphate + S-Adenosyl-L-methionine <=> ATP + L-Methionine + H2O (R00177, EC 2.5.1.6). Catalysed by S-adenosylmethionine synthetase: MAT2B (120370862), MAT2A (120398452), MAT1A (120409605).
N-Acetylornithine => L-Ornithine. N-Acetylornithine + H2O <=> Acetate + L-Ornithine (R00669, EC 3.5.1.14). Catalysed by aminoacylase: ACY1 (120409215).
D-Fructose 6-phosphate <=> D-Fructose 1,6-bisphosphate. ATP + D-Fructose 6-phosphate <=> ADP + D-Fructose 1,6-bisphosphate (R00756, EC 2.7.1.11). Catalysed by 6-phosphofructokinase 1: PFKL (120371919), PFKM (120390899), PFKP (120398732).
D-Fructose 1,6-bisphosphate <=> D-Glyceraldehyde 3-phosphate. D-Fructose 1,6-bisphosphate <=> Glycerone phosphate + D-Glyceraldehyde 3-phosphate (R01068, EC 4.1.2.13). Catalysed by fructose-bisphosphate aldolase, class I: ALDOC (120387590), ALDOA (120405377), ALDOB (120407816).
Phenylpyruvate => L-Phenylalanine. L-Phenylalanine + 2-Oxoglutarate <=> Phenylpyruvate + L-Glutamate (R00694, EC 2.6.1.1). Catalysed by aspartate aminotransferase, cytoplasmic: GOT1 (120368638), GOT1L1 (120396430); aspartate aminotransferase, mitochondrial: GOT2 (120384627).
3-(4-Hydroxyphenyl)pyruvate => L-Tyrosine. L-Tyrosine + 2-Oxoglutarate <=> 3-(4-Hydroxyphenyl)pyruvate + L-Glutamate (R00734, EC 2.6.1.1). Catalysed by aspartate aminotransferase, cytoplasmic: GOT1, GOT1L1; aspartate aminotransferase, mitochondrial: GOT2.
D-Ribose 5-phosphate => 5-Phospho-alpha-D-ribose 1-diphosphate. ATP + D-Ribose 5-phosphate <=> AMP + 5-Phospho-alpha-D-ribose 1-diphosphate (R01049, EC 2.7.6.1). Catalysed by ribose-phosphate pyrophosphokinase: PRPS1 (120371535), PRPS2 (120384698).
Pyruvate => Oxaloacetate. ATP + Pyruvate + HCO3- <=> ADP + Orthophosphate + Oxaloacetate (R00344, EC 6.4.1.1). Catalysed by pyruvate carboxylase: PC (120409480).
L-Aspartate <=> Oxaloacetate. L-Aspartate + 2-Oxoglutarate <=> Oxaloacetate + L-Glutamate (R00355, EC 2.6.1.1). Catalysed by aspartate aminotransferase, cytoplasmic: GOT1, GOT1L1; aspartate aminotransferase, mitochondrial: GOT2.
L-Aspartate => L-Asparagine. ATP + L-Aspartate + L-Glutamine + H2O <=> AMP + Diphosphate + L-Asparagine + L-Glutamate (R00578, EC 6.3.5.4). Catalysed by asparagine synthase (glutamine-hydrolysing): ASNS (120397616).
L-Glutamate => L-Glutamine. ATP + L-Glutamate + Ammonia <=> ADP + Orthophosphate + L-Glutamine (R00253, EC 6.3.1.2). Catalysed by glutamine synthetase: GLUL (120370624), 120381821, 120386907.
L-Threonine <=> Glycine. L-Threonine <=> Glycine + Acetaldehyde (R00751, EC 4.1.2.48). Catalysed by threonine aldolase: 120383840.
Glycine <=> L-Serine. 5,10-Methylenetetrahydrofolate + Glycine + H2O <=> Tetrahydrofolate + L-Serine (R00945, EC 2.1.2.1). Catalysed by glycine hydroxymethyltransferase: SHMT1 (120373260), SHMT2 (120390807).
L-Serine => Pyruvate. L-Serine <=> Pyruvate + Ammonia (R00220, EC 4.3.1.17, 4.3.1.19). Catalysed by threonine dehydratase: LOC120368875; L-serine/L-threonine ammonia-lyase: SDSL, 120385934.
2-Oxoglutarate <=> L-Glutamate. L-Alanine + 2-Oxoglutarate <=> Pyruvate + L-Glutamate (R00258, EC 2.6.1.2). Catalysed by alanine transaminase: GPT2 (120384600), LOC120396570 (120396570), LOC120397502 (120397502).
(S)-1-Pyrroline-5-carboxylate => L-Proline. L-Proline + NAD+ <=> (S)-1-Pyrroline-5-carboxylate + NADH + H+ (R01248, EC 1.5.1.2). Catalysed by pyrroline-5-carboxylate reductase: PYCR1, PYCR3.
L-Phenylalanine => L-Tyrosine. Tetrahydrobiopterin + L-Phenylalanine + Oxygen <=> Dihydrobiopterin + L-Tyrosine + H2O (R01795, EC 1.14.16.1). Catalysed by phenylalanine-4-hydroxylase: PAH (120370070).
L-Leucine <=> 4-Methyl-2-oxopentanoate. L-Leucine + 2-Oxoglutarate <=> 4-Methyl-2-oxopentanoate + L-Glutamate (R01090, EC 2.6.1.42). Catalysed by branched-chain amino acid aminotransferase: BCAT2, BCAT1.

## Modules complete in this genome
Serine biosynthesis, glycerate-3P => serine (M00020)
Urea cycle (M00029)
Cysteine biosynthesis, homocysteine + serine => cysteine (M00338)
Citrate cycle, first carbon oxidation, oxaloacetate => 2-oxoglutarate (M00010)
Glycolysis, core module involving three-carbon compounds (M00002)
PRPP biosynthesis, ribose-5P => PRPP (M00005)
Pentose phosphate pathway, non-oxidative phase, fructose-6P => ribose-5P (M00007)
Proline biosynthesis, glutamate => proline (M00015)
Arginine biosynthesis, ornithine => arginine (M00844)
